sterculate biosynthesis in an organism or community that the file does not name
Subsystem of C_beijerinckii_13821 (DriesClose/Validation-PaRMMoSaHN), a genome-scale metabolic model of an organism or community that the file does not name. It holds 5 reactions and 2 genes.

reaction | equation | compartment | EC | gene rule | PMID
rxn06373_c0: S-Adenosyl-L-methionine:unsaturated-phospholipid methyltransferase (cyclizing) | S-Adenosyl-L-methionine + Phospholipid olefinic fatty acid -> H+ + S-Adenosyl-homocysteine + Phospholipid cyclopropane fatty acid | cytosol | 2.1.1.79 | EGBHEG_06225 or EGBHEG_10805 | -
rxn08206_c0: cyclopropane fatty acid synthase (Phosphatidylethanolamine, n-C16:0) | 2 S-Adenosyl-L-methionine + phosphatidylethanolamine dihexadec-9enoyl -> 3 H+ + 2 S-Adenosyl-homocysteine + cyclopropane phosphatidylethanolamine dihexadec-9,10-cyclo-anoyl | cytosol | 2.1.1.79 | EGBHEG_06225 or EGBHEG_10805 | -
rxn08207_c0: cyclopropane fatty acid synthase (Phosphatidylglycerol, n-C16:0) | 2 S-Adenosyl-L-methionine + Phosphatidylglycerol dihexadec-9-enoyl -> 2 H+ + 2 S-Adenosyl-homocysteine + cyclopropane phosphatidylglycerol dihexadec-9,10-cyclo-anoyl | cytosol | 2.1.1.79 | EGBHEG_06225 or EGBHEG_10805 | -
rxn08208_c0: cyclopropane fatty acid synthase (Phosphatidylethanolamine, n-C18:0) | 2 S-Adenosyl-L-methionine + phosphatidylethanolamine dioctadec-11-enoyl -> 3 H+ + 2 S-Adenosyl-homocysteine + cyclopropane phosphatidylethanolamine dioctadec-11,12-cyclo-anoyl | cytosol | 2.1.1.79 | EGBHEG_06225 or EGBHEG_10805 | -
rxn08209_c0: cyclopropane fatty acid synthase (Phosphatidylglycerol, n-C18:0) | 2 S-Adenosyl-L-methionine + Phosphatidylglycerol dioctadec-11-enoyl -> 2 H+ + 2 S-Adenosyl-homocysteine + cyclopropane phosphatidylglycerol dioctadec-11,12-cyclo-anoyl | cytosol | 2.1.1.79 | EGBHEG_06225 or EGBHEG_10805 | -